Path2Models BMID000000140336: Lysine degradation
Organism: Methanohalobium evestigatum (strain DSM 3721 / OCM 161 / Z-7303)
1 reaction and 1 gene.
The model assigns no subsystems; reactions are grouped by the KEGG pathway of their KEGG reaction, so a group may be only a fragment of its pathway. Arrows are two-way because the pipeline did not curate directions.

- CoA + acetoacetyl-CoA(4-) <=> 2 acetyl-CoA(4-) in the intracellular. Acetyl-CoA:acetyl-CoA C-acetyltransferase (EC 2.3.1.16, 2.3.1.9), encoded by METEV_RS11265 [Metev_2248]. KEGG R00238.